Glycine, serine, alanine, and threonine metabolism in Clostridium sp HGF2
Subsystem of AGORA2 Clostridium sp HGF2, a genome-scale metabolic model of Clostridium sp HGF2, version 2.01. It holds 12 reactions and 25 genes.

- L-aspartate + ATP => 4-Phospho-L-aspartate + ADP in the cytosol. aspartate kinase, irreversible, encoded by HMPREF9406_RS15400 or HMPREF9406_RS07485 or HMPREF9406_RS08845.
- L-Aspartate 4-semialdehyde + Nicotinamide adenine dinucleotide phosphate + hydrogenphosphate <=> 4-Phospho-L-aspartate + proton + Nicotinamide adenine dinucleotide phosphate - reduced in the cytosol. aspartate-semialdehyde dehydrogenase (EC 1.2.1.11), encoded by HMPREF9406_RS15405.
- Choline sulfate + Water => Choline + proton + sulfate in the cytosol. Choline sulfate sulfohydrolase (EC 3.1.6.6), encoded by HMPREF9406_RS14225.
- L-serine + 5,6,7,8-Tetrahydrofolate <=> Glycine + Water + 5,10-Methylenetetrahydrofolate in the cytosol. Glycine Hydroxymethyltransferase, Reversible (EC 2.1.2.1), encoded by HMPREF9406_RS10520.
- L-homoserine + Nicotinamide adenine dinucleotide <=> L-Aspartate 4-semialdehyde + proton + Nicotinamide adenine dinucleotide - reduced in the cytosol. homoserine dehydrogenase (NADH) (EC 1.1.1.3), encoded by HMPREF9406_RS15235 or HMPREF9406_RS15395.
- L-homoserine + Nicotinamide adenine dinucleotide phosphate <=> L-Aspartate 4-semialdehyde + proton + Nicotinamide adenine dinucleotide phosphate - reduced in the cytosol. homoserine dehydrogenase (NADPH) (EC 1.1.1.3), encoded by HMPREF9406_RS15235 or HMPREF9406_RS15395.
- ATP + L-homoserine => ADP + proton + O-phosphonato-L-homoserine(2-) in the cytosol. homoserine kinase (EC 2.7.1.39), encoded by HMPREF9406_RS15385.
- Water + O-phosphonato-L-homoserine(2-) => hydrogenphosphate + L-threonine in the cytosol. Threonine Synthase (EC 4.2.3.1), encoded by HMPREF9406_RS15390.
- L-threonine => Acetaldehyde + Glycine in the cytosol. Threonine aldolase, encoded by HMPREF9406_RS03110.
- L-threonine => 2-Oxobutanoate + Ammonium in the cytosol. L-Threonine Deaminase (EC 4.3.1.19), encoded by HMPREF9406_RS10860 or HMPREF9406_RS06060.
- 3-Phospho-D-glycerate + Nicotinamide adenine dinucleotide <=> 3-phosphonatooxypyruvate(3-) + proton + Nicotinamide adenine dinucleotide - reduced in the cytosol. 3-Phospho-D-glycerateNAD+ 2-oxidoreductase (EC 1.1.1.95), encoded by HMPREF9406_RS14275 or HMPREF9406_RS14905 or HMPREF9406_RS14850 or HMPREF9406_RS07910 or HMPREF9406_RS11905 or HMPREF9406_RS14825 or HMPREF9406_RS14785 or HMPREF9406_RS19720 or HMPREF9406_RS03260 or HMPREF9406_RS14835 or HMPREF9406_RS10720.
- 3-phosphonatooxypyruvate(3-) + L-glutamate => 2-Oxoglutarate + O-Phospho-L-serine in the cytosol. Phosphoserine Transaminase (EC 2.6.1.52), encoded by HMPREF9406_RS14280.